AGORA2 Enterobacter timonensis DSM 101775: Butanoate metabolism
Organism: Enterobacter timonensis DSM 101775
6 reactions and 5 genes.

reaction | equation | compartment | EC | gene rule | PMID
BTDD_RR: R R butanediol dehydrogenase | R R 2 3 Butanediol + NAD+ <=> (R)-Acetoin + H+ + NADH | cytosol | 1.1.1.4 | - | -
ACTNDH: acetoin dehydrogenase complex | (R)-Acetoin + CoA + NAD+ <=> Acetaldehyde + Acetyl-CoA + H+ + NADH | cytosol | 2.3.1.190 | - | -
PHPB2i: acetoacetyl-CoA reductase reversible | Acetoacetyl-CoA + H+ + NADPH => (S)-3-hydroxybutanoyl-CoA(4-) + NADP+ | cytosol | - | BN3796_RS15385 | -
3HBCOAE: (S)-3-Hydroxybutanoyl-coa[c] 3-epimerase | (S)-3-hydroxybutanoyl-CoA(4-) <=> (R)-3-hydroxybutanoyl-CoA(4-) | cytosol | 5.1.2.3 | BN3796_RS18775 or BN3796_RS00565 | -
SSALxr: succinate-semialdehyde dehydrogenase (NAD), reversible | H2O + NAD+ + Succinic semialdehyde <=> 2 H+ + NADH + Succinate | cytosol | 1.2.1.16, 1.2.1.24 | BN3796_RS15015 | -
SSALyr: succinate-semialdehyde dehydrogenase (NADP), reversible | H2O + NADP+ + Succinic semialdehyde <=> 2 H+ + NADPH + Succinate | cytosol | 1.2.1.16 | BN3796_RS03595 | -